One subsystem of Methylacidiphylum fumariolicum Pic - GEMv1.0.2 (cristalzucsd/Methylacidiphilum_fumariolicum), a genome-scale metabolic model of an organism or community that the file does not name: 7 reactions and 7 genes.
The model file names no subsystems; reactions are grouped by the subsystem or pathway that their identifiers have in BiGG, VMH, KEGG or MetaCyc, so a group may be only a fragment of its pathway.

1. 5 10 methylenetetrahydrofolatereductase  NADPH, EC 1.5.1.20
   NADP+ + 5-methyltetrahydrofolate mono-L-glutamate <=> 5,10-methylenetetrahydrofolate mono-L-glutamate + NADPH + H+  (cytosol)
   Genes: KZZ20_RS03580

2. Methylenetetrahydrofolate dehydrogenase (NADP), EC 1.5.1.5
   5,10-methylenetetrahydrofolate mono-L-glutamate + NADP+ <=> NADPH + 5,10-methenyl-THF mono-L-glutamate  (cytosol)
   Genes: KZZ20_RS02885

3. Methenyltetrahydrofolate cyclohydrolase, EC 3.5.4.9
   H2O + 5,10-methenyl-THF mono-L-glutamate <=> 10-formyl-THF mono-L-glutamate + H+  (cytosol)
   Genes: KZZ20_RS02885

4. Formyltetrahydrofolate deformylase, EC 3.5.1.10
   10-formyl-THF mono-L-glutamate + H2O => formate + H+ + a tetrahydrofolate  (cytosol)

5. Glycine Cleavage System, EC 1.4.1.27
   glycine + NAD+ + a tetrahydrofolate => ammonium + CO2 + 5,10-methylenetetrahydrofolate mono-L-glutamate + NADH  (cytosol)
   Genes: gcvT [KZZ20_RS04700] or gcvH [KZZ20_RS04705]

6. Formate-tetrahydrofolate ligase, EC 6.3.4.3
   10-formyl-THF mono-L-glutamate + ADP + phosphate => ATP + formate + a tetrahydrofolate  (cytosol)
   Genes: KZZ20_RS01535

7. Glycolaldehyde dehydrogenase, EC 1.2.1.21
   glycolaldehyde + NAD+ + H2O <=> glycolate + NADH + 2 H+  (cytosol)
   Genes: KZZ20_RS10905 or KZZ20_RS10905 or KZZ20_RS07550

Genes: gcvT, gcvH, KZZ20_RS02885, KZZ20_RS03580, KZZ20_RS10905, KZZ20_RS07550, KZZ20_RS01535

Subsystem: Folate Metabolism